Starch and sucrose metabolism in an organism or community that the file does not name
Subsystem of SRR9219958.asm1 (Gibbons-Lab/2021_microbiome_course_data), a genome-scale metabolic model of an organism or community that the file does not name. It holds 7 reactions and 9 genes.
The model file names no subsystems; reactions are grouped by the subsystem or pathway that their identifiers have in BiGG, VMH, KEGG or MetaCyc, so a group may be only a fragment of its pathway.

1. 6PHBG_2
   Cellobiose 6 phosphate C12H21O14P + H2O -> D-Glucose 6-phosphate + D-Glucose + 2 H+  (cytosol)
   Genes: k141_43_56 or k141_43_57

2. Maltose 6  phosphate glucosidase, EC 3.2.1.122
   H2O + Maltose 6'-phosphate <-> D-Glucose 6-phosphate + D-Glucose  (cytosol)
   Genes: k141_43_56 or k141_43_57
   Rhea 20421, 20422; KEGG R00838, R06115; MetaNetX MNXR101336

3. Beta-glucosidase, EC 3.2.1.21, 3.2.1.74
   Cellobiose + H2O <-> 2 D-Glucose  (cytosol)
   Genes: k141_25_15 or k141_39_7
   KEGG R00306, R06104; MetaNetX MNXR96241

4. Alpha glucosidase, EC 3.2.1.20
   H2O + Maltose -> 2 D-Glucose  (cytosol)
   Genes: k141_12_11 or k141_133_10
   KEGG R00028; MetaNetX MNXR101350

5. Maltose phosphorylase, EC 2.4.1.8
   Maltose + Phosphate -> Beta D Glucose 1 phosphate + D-Glucose  (cytosol)
   Genes: k141_98_56
   Rhea 21116, 21117; KEGG R01555, R06040; MetaNetX MNXR101717

6. PGMT_2
   Beta D Glucose 1 phosphate -> D-Glucose 6-phosphate  (cytosol)
   Genes: k141_98_55

7. MNXR86162
   Maltose + Phosphate -> H2O + Maltose 6'-phosphate  (cytosol)
   Genes: k141_178_13